Pyruvate metabolism in an organism or community that the file does not name
Subsystem of NT5049 (franciscozorrilla/melanie_screen_GEMs), a genome-scale metabolic model of an organism or community that the file does not name. It holds 11 reactions and 16 genes.
The model file names no subsystems; reactions are grouped by the subsystem or pathway that their identifiers have in BiGG, VMH, KEGG or MetaCyc, so a group may be only a fragment of its pathway.

1. Acetaldehyde dehydrogenase (acetylating) (ACALD), EC 1.2.1.10
   Acetaldehyde + Coenzyme A + Nicotinamide adenine dinucleotide <-> Acetyl-CoA + H+ + Nicotinamide adenine dinucleotide - reduced  (cytosol)
   Genes: NZ_LR699004_1_3295

2. Phosphotransacetylase (PTAr), EC 2.3.1.8
   Acetyl-CoA + Phosphate <-> Acetyl phosphate + Coenzyme A  (cytosol)
   Genes: NZ_LR699004_1_531 or NZ_LR699004_1_992

3. Acetate kinase (ACKr), EC 2.7.2.15
   Acetate + ATP <-> Acetyl phosphate + ADP  (cytosol)
   Genes: NZ_LR699004_1_3117 or NZ_LR699004_1_532

4. Acetyl-CoA synthetase (ACS), EC 6.2.1.1
   Acetate + ATP + Coenzyme A -> Acetyl-CoA + AMP + Diphosphate  (cytosol)
   Genes: NZ_LR699004_1_3638

5. Aldose reductase (acetol) (ALR3)
   Acetol + H+ + Nicotinamide adenine dinucleotide phosphate - reduced -> (S)-Propane-1,2-diol + Nicotinamide adenine dinucleotide phosphate  (cytosol)

6. D-lactate dehydrogenase (LDH_D), EC 1.1.1.28
   D-Lactate + Nicotinamide adenine dinucleotide <-> H+ + Nicotinamide adenine dinucleotide - reduced + Pyruvate  (cytosol)
   Genes: NZ_LR699004_1_2810

7. Pyruvate formate lyase (PFL), EC 2.3.1.54
   Coenzyme A + Pyruvate -> Acetyl-CoA + Formate  (cytosol)
   Genes: NZ_LR699004_1_3169 or NZ_LR699004_1_3170 or (NZ_LR699004_1_3169 and NZ_LR699004_1_3170) or (NZ_LR699004_1_878 and NZ_LR699004_1_879)

8. Pyruvate flavodoxin oxidoreductase (PFOR), EC 1.2.7.-, 1.2.7.1
   Coenzyme A + H+ + Pyruvate + Flavodoxin (oxidized) - obsolete -> Acetyl-CoA + CO2 + Flavodoxin (reduced) - obsolete  (cytosol)
   Genes: NZ_LR699004_1_3619 or NZ_LR699004_1_871

9. Pyruvate synthase (POR5)
   Coenzyme A + 2 Flavodoxin semi oxidized + Pyruvate -> Acetyl-CoA + CO2 + 2 Flavodoxin reduced + H+  (cytosol)
   Genes: NZ_LR699004_1_3619

10. Sodium transport out via ABC system (NAabcO), EC 3.6.3.15, 3.6.3.7
   ATP [cytosol] + H2O [cytosol] + Sodium [cytosol] -> ADP [cytosol] + H+ [cytosol] + Phosphate [cytosol] + Sodium [extracellular space]
   Genes: NZ_LR699004_1_3979

11. Oxaloacetate decarboxylase (OAADC), EC 4.1.1.3
   H+ + Oxaloacetate -> CO2 + Pyruvate  (cytosol)
   Genes: NZ_LR699004_1_2799 or NZ_LR699004_1_2800

Genes: NZ_LR699004_1_3295, NZ_LR699004_1_3117, NZ_LR699004_1_532, NZ_LR699004_1_3638, NZ_LR699004_1_2810, NZ_LR699004_1_3979, NZ_LR699004_1_2799, NZ_LR699004_1_2800, NZ_LR699004_1_3169, NZ_LR699004_1_3170, NZ_LR699004_1_878, NZ_LR699004_1_879, NZ_LR699004_1_3619, NZ_LR699004_1_871, NZ_LR699004_1_531, NZ_LR699004_1_992